Microbial metabolism in diverse environments - Sphingomonas sp. NIC1 (part 2 of 2)
KEGG pathway snj01120
Organism: Sphingomonas sp. NIC1 (Prokaryotes > Bacteria > Alphaproteobacteria > Sphingomonas)
Genes are placed on KEGG's reference pathway by orthology. The organism may not use every step.

## Further reactions
- L-Glutamate <=> L-Glutamine. 2 L-Glutamate + NADP+ <=> L-Glutamine + 2-Oxoglutarate + NADPH + H+ (R00114, EC 1.4.1.13). Catalysed by glutamate synthase (NADPH) large chain: A7E77_08235; glutamate synthase (NADPH) small chain: A7E77_08225.
- L-Glutamate <=> 2-Oxoglutarate. L-Glutamate + NAD+ + H2O <=> 2-Oxoglutarate + Ammonia + NADH + H+ (R00243, EC 1.4.1.2). Catalysed by glutamate dehydrogenase: A7E77_10880.
- 2-Oxoglutarate <=> Succinyl-CoA. 2-Oxoglutarate + CoA + NAD+ <=> Succinyl-CoA + CO2 + NADH + H+ (R08549, EC 1.2.1.105). Catalysed by 2-oxoglutarate dehydrogenase E1 component: A7E77_14580; dihydrolipoyl dehydrogenase: A7E77_03360, A7E77_14590; 2-oxoglutarate dehydrogenase E2 component (dihydrolipoamide succinyltransferase): A7E77_14585.
- L-Glutamate <=> L-Glutamyl-tRNA(Glu). tRNA(Glu) + L-Glutamate + ATP <=> L-Glutamyl-tRNA(Glu) + Diphosphate + AMP (R05578, EC 6.1.1.17). Catalysed by glutamyl-tRNA synthetase: A7E77_01040, A7E77_07330.
- 5-Aminolevulinate <=> Porphobilinogen. 2 5-Aminolevulinate <=> Porphobilinogen + 2 H2O (R00036, EC 4.2.1.24). Catalysed by porphobilinogen synthase: A7E77_15625.
- Porphobilinogen <=> Hydroxymethylbilane. 4 Porphobilinogen + H2O <=> Hydroxymethylbilane + 4 Ammonia (R00084, EC 2.5.1.61). Catalysed by hydroxymethylbilane synthase: A7E77_06765.
- Hydroxymethylbilane <=> Uroporphyrinogen III. Hydroxymethylbilane <=> Uroporphyrinogen III + H2O (R03165, EC 4.2.1.75). Catalysed by uroporphyrinogen-III synthase: A7E77_06770.
- Uroporphyrinogen III <=> Precorrin 2. 2 S-Adenosyl-L-methionine + Uroporphyrinogen III <=> 2 S-Adenosyl-L-homocysteine + Precorrin 2 (R03194, EC 2.1.1.107). Catalysed by uroporphyrin-III C-methyltransferase / precorrin-2 dehydrogenase / sirohydrochlorin ferrochelatase: A7E77_05925; uroporphyrin-III C-methyltransferase: A7E77_01610, A7E77_16985.
- Precorrin 2 <=> Sirohydrochlorin. Precorrin 2 + NAD+ <=> Sirohydrochlorin + NADH + H+ (R03947, EC 1.3.1.76). Catalysed by uroporphyrin-III C-methyltransferase / precorrin-2 dehydrogenase / sirohydrochlorin ferrochelatase: A7E77_05925.
- Isocitrate <=> Glyoxylate. Isocitrate <=> Succinate + Glyoxylate (R00479, EC 4.1.3.1). Catalysed by isocitrate/methylisocitrate lyase: A7E77_10180.
- 3-Phospho-D-glycerate <=> 3-Phosphonooxypyruvate. 3-Phospho-D-glycerate + NAD+ <=> 3-Phosphonooxypyruvate + NADH + H+ (R01513, EC 1.1.1.95). Catalysed by D-3-phosphoglycerate dehydrogenase / 2-oxoglutarate reductase: A7E77_04825.
- D-Ribose 5-phosphate <=> 5-Phospho-alpha-D-ribose 1-diphosphate. ATP + D-Ribose 5-phosphate <=> AMP + 5-Phospho-alpha-D-ribose 1-diphosphate (R01049, EC 2.7.6.1). Catalysed by ribose-phosphate pyrophosphokinase: A7E77_07325.
- L-Serine <=> O-Acetyl-L-serine. L-Serine + Acetyl-CoA <=> O-Acetyl-L-serine + CoA (R00586, EC 2.3.1.30). Catalysed by serine O-acetyltransferase: A7E77_07285, A7E77_11200.
- L-Serine <=> 5,10-Methylenetetrahydromethanopterin. L-Serine + 5,6,7,8-Tetrahydromethanopterin <=> 5,10-Methylenetetrahydromethanopterin + Glycine + H2O (R09099, EC 2.1.2.1). Catalysed by glycine hydroxymethyltransferase: glyA.
- 2-Phospho-D-glycerate <=> 3-Phospho-D-glycerate (R01518, EC 5.4.2.11). Catalysed by 2,3-bisphosphoglycerate-dependent phosphoglycerate mutase: gpmA (A7E77_06685).
- alpha-D-Glucose 6-phosphate <=> beta-D-Fructose 6-phosphate (R02740, EC 5.3.1.9). Catalysed by glucose-6-phosphate isomerase: A7E77_10485.
- Homogentisate <=> 4-Maleylacetoacetate. Homogentisate + Oxygen <=> 4-Maleylacetoacetate (R02519, EC 1.13.11.5). Catalysed by homogentisate 1,2-dioxygenase: A7E77_06140.
- 4-Maleylacetoacetate <=> 4-Fumarylacetoacetate (R03181, EC 5.2.1.2). Catalysed by maleylacetoacetate isomerase: A7E77_06145.
- S-(Hydroxymethyl)glutathione <=> S-Formylglutathione. S-(Hydroxymethyl)glutathione + NAD+ <=> S-Formylglutathione + NADH + H+ (R06983, EC 1.1.1.284). Catalysed by S-(hydroxymethyl)glutathione dehydrogenase / alcohol dehydrogenase: A7E77_01325, A7E77_01665.
- S-Formylglutathione <=> Formate. S-Formylglutathione + H2O <=> Formate + Glutathione (R00527, EC 3.1.2.12). Catalysed by S-formylglutathione hydrolase: A7E77_01680.
- 2-Dehydro-3-deoxy-D-gluconate <=> (4S)-4,6-Dihydroxy-2,5-dioxohexanoate. 2-Dehydro-3-deoxy-D-gluconate + NAD+ <=> (4S)-4,6-Dihydroxy-2,5-dioxohexanoate + NADH + H+ (R01542, EC 1.1.1.127). Catalysed by 2-dehydro-3-deoxy-D-gluconate 5-dehydrogenase: A7E77_11710.
- L-Aspartate 4-semialdehyde <=> (2S,4S)-4-Hydroxy-2,3,4,5-tetrahydrodipicolinate. L-Aspartate 4-semialdehyde + Pyruvate <=> (2S,4S)-4-Hydroxy-2,3,4,5-tetrahydrodipicolinate + H2O (R10147, EC 4.3.3.7). Catalysed by 4-hydroxy-tetrahydrodipicolinate synthase: A7E77_15870.
- 3-Hydroxypimeloyl-CoA <=> 3-Oxopimeloyl-CoA. 3-Hydroxypimeloyl-CoA + NAD+ <=> 3-Oxopimeloyl-CoA + NADH + H+ (R05305, EC 1.1.1.35). Catalysed by 3-hydroxyacyl-CoA dehydrogenase: A7E77_01280, A7E77_14475.
- 3-Oxopimeloyl-CoA <=> Glutaryl-CoA. 3-Oxopimeloyl-CoA + CoA <=> Glutaryl-CoA + Acetyl-CoA (R05586, EC 2.3.1.16). Catalysed by acetyl-CoA acyltransferase: A7E77_09335, A7E77_10415, A7E77_14480.
- Dimethylamine <=> Methylamine. Dimethylamine + H2O + Electron-transferring flavoprotein <=> Methylamine + Formaldehyde + Reduced electron-transferring flavoprotein (R01588, EC 1.5.8.1). Catalysed by dimethylamine/trimethylamine dehydrogenase: A7E77_04570.
- Trimethylamine <=> Dimethylamine. Trimethylamine + H2O + Electron-transferring flavoprotein <=> Dimethylamine + Formaldehyde + Reduced electron-transferring flavoprotein (R02511, EC 1.5.8.2). Catalysed by dimethylamine/trimethylamine dehydrogenase: A7E77_04570.
- Xanthine <=> Urate. Xanthine + NAD+ + H2O <=> Urate + NADH + H+ (R02103, EC 1.17.1.4). Catalysed by xanthine dehydrogenase YagR molybdenum-binding subunit: A7E77_03875, A7E77_03880, A7E77_14450; xanthine dehydrogenase YagS FAD-binding subunit: A7E77_03870, A7E77_14455; xanthine dehydrogenase YagT iron-sulfur-binding subunit: A7E77_03865, A7E77_14460.
- Ammonia <=> L-Glutamine. ATP + L-Glutamate + Ammonia <=> ADP + Orthophosphate + L-Glutamine (R00253, EC 6.3.1.2). Catalysed by glutamine synthetase: A7E77_10090.
- Acrylic acid <=> Acrylamide. Acrylic acid + Ammonia <=> Acrylamide + H2O (R05551, EC 3.5.1.4). Catalysed by amidase: A7E77_01285, A7E77_11095.
- 3'-Phosphoadenylyl sulfate <=> Adenylyl sulfate. 3'-Phosphoadenylyl sulfate + H2O <=> Adenylyl sulfate + Orthophosphate (R00508, EC 3.1.3.7). Catalysed by 3'(2'), 5'-bisphosphate nucleotidase: A7E77_15595.
- Sulfite <=> Sulfate. Sulfite + Oxygen + H2O <=> Sulfate + Hydrogen peroxide (R00533, EC 1.8.3.1). Catalysed by sulfite oxidase: A7E77_16110.
- O-Succinyl-L-homoserine + Hydrogen sulfide <=> L-Homocysteine + Succinate (R01288, EC 2.5.1.-). Catalysed by O-succinylhomoserine sulfhydrylase: A7E77_09885.
- Thiosulfate <=> Sulfite. Thiosulfate + Cyanide ion <=> Sulfite + Thiocyanate (R01931, EC 2.8.1.1). Catalysed by thiosulfate/3-mercaptopyruvate sulfurtransferase: sseA (A7E77_09770).
- D-Glucose 1-phosphate <=> UDP-glucose. UTP + D-Glucose 1-phosphate <=> Diphosphate + UDP-glucose (R00289, EC 2.7.7.9). Catalysed by UTP--glucose-1-phosphate uridylyltransferase: A7E77_13240.
- UDP-glucose <=> UDP-glucuronate. UDP-glucose + H2O + 2 NAD+ <=> UDP-glucuronate + 2 NADH + 2 H+ (R00286, EC 1.1.1.22). Catalysed by UDPglucose 6-dehydrogenase: A7E77_05525.
- O-Phospho-L-serine <=> L-Serine. O-Phospho-L-serine + H2O <=> L-Serine + Orthophosphate (R00582, EC 3.1.3.3). Catalysed by phosphoserine phosphatase: A7E77_13185.
- (R)-Lactate <=> Pyruvate. (R)-Lactate + NAD+ <=> Pyruvate + NADH + H+ (R00704, EC 1.1.1.28). Catalysed by D-lactate dehydrogenase (quinone): A7E77_00445.
- Ethanol <=> Acetaldehyde. Ethanol + NADP+ <=> Acetaldehyde + NADPH + H+ (R00746, EC 1.1.1.2). Catalysed by alcohol dehydrogenase (NADP+): A7E77_12005.
- Ethanol <=> Acetaldehyde. Ethanol + NAD+ <=> Acetaldehyde + NADH + H+ (R00754, EC 1.1.1.1). Catalysed by S-(hydroxymethyl)glutathione dehydrogenase / alcohol dehydrogenase: A7E77_01325, A7E77_01665.
- D-Fructose 1-phosphate <=> Glycerone phosphate. D-Fructose 1-phosphate <=> Glycerone phosphate + D-Glyceraldehyde (R02568, EC 4.1.2.13). Catalysed by fructose-bisphosphate aldolase, class I: A7E77_01200.
- alpha-D-Glucose <=> beta-D-Glucose (R01602, EC 5.1.3.3). Catalysed by aldose 1-epimerase: A7E77_05055.
- beta-D-Glucose <=> D-Glucono-1,5-lactone. beta-D-Glucose + NAD+ <=> D-Glucono-1,5-lactone + NADH + H+ (R01520, EC 1.1.1.47). Catalysed by glucose 1-dehydrogenase: A7E77_15830.
- beta-D-Glucose <=> D-Glucono-1,5-lactone. beta-D-Glucose + NADP+ <=> D-Glucono-1,5-lactone + NADPH + H+ (R01521, EC 1.1.1.47). Catalysed by glucose 1-dehydrogenase: A7E77_15830.
- beta-D-Glucose <=> beta-D-Glucose 6-phosphate. ATP + beta-D-Glucose <=> ADP + beta-D-Glucose 6-phosphate (R01600, EC 2.7.1.2). Catalysed by glucokinase: A7E77_00495.
- alpha-D-Glucose <=> alpha-D-Glucose 6-phosphate. ATP + alpha-D-Glucose <=> ADP + alpha-D-Glucose 6-phosphate (R01786, EC 2.7.1.2). Catalysed by glucokinase: A7E77_00495.
- D-Glucose 1-phosphate <=> alpha-D-Glucose 6-phosphate (R00959, EC 5.4.2.2). Catalysed by phosphoglucomutase: A7E77_14615.
- Pyridoxamine <=> Pyridoxal. Pyridoxamine + H2O + Oxygen <=> Pyridoxal + Ammonia + Hydrogen peroxide (R01710, EC 1.4.3.5). Catalysed by pyridoxamine 5'-phosphate oxidase: A7E77_04755.
- Pyridoxine <=> Pyridoxal. Pyridoxine + Oxygen <=> Pyridoxal + Hydrogen peroxide (R01711, EC 1.4.3.5). Catalysed by pyridoxamine 5'-phosphate oxidase: A7E77_04755.
- L-Homoserine <=> O-Phospho-L-homoserine. ATP + L-Homoserine <=> ADP + O-Phospho-L-homoserine (R01771, EC 2.7.1.39). Catalysed by homoserine kinase type II: A7E77_05460.
- O-Phospho-L-homoserine <=> L-Threonine. O-Phospho-L-homoserine + H2O <=> L-Threonine + Orthophosphate (R01466, EC 4.2.3.1). Catalysed by threonine synthase: A7E77_05340, A7E77_06075.
- L-Threonine <=> Glycine. L-Threonine <=> Glycine + Acetaldehyde (R00751, EC 4.1.2.48). Catalysed by threonine aldolase: A7E77_03700, A7E77_06875.
- L-Homoserine <=> L-Aspartate 4-semialdehyde. L-Homoserine + NAD+ <=> L-Aspartate 4-semialdehyde + NADH + H+ (R01773, EC 1.1.1.3). Catalysed by homoserine dehydrogenase: A7E77_09815.
- L-Homoserine <=> L-Aspartate 4-semialdehyde. L-Homoserine + NADP+ <=> L-Aspartate 4-semialdehyde + NADPH + H+ (R01775, EC 1.1.1.3). Catalysed by homoserine dehydrogenase: A7E77_09815.
- L-Homoserine <=> O-Succinyl-L-homoserine. Succinyl-CoA + L-Homoserine <=> CoA + O-Succinyl-L-homoserine (R01777, EC 2.3.1.46). Catalysed by homoserine O-acetyltransferase/O-succinyltransferase: A7E77_07425.
- Pectate <=> Digalacturonate. Pectate + H2O <=> Digalacturonate + Pectate (R02360, EC 3.2.1.15). Catalysed by polygalacturonase: A7E77_09515.
- L-Rhamnofuranose <=> L-Rhamnono-1,4-lactone. L-Rhamnofuranose + NAD+ <=> L-Rhamnono-1,4-lactone + NADH + H+ (R03942, EC 1.1.1.173). Catalysed by L-rhamnose 1-dehydrogenase: A7E77_11680.
- L-Rhamnonate <=> 2-Dehydro-3-deoxy-L-rhamnonate. L-Rhamnonate <=> 2-Dehydro-3-deoxy-L-rhamnonate + H2O (R03774, EC 4.2.1.90). Catalysed by L-rhamnonate dehydratase: A7E77_11685.
- 2-Dehydro-3-deoxy-L-rhamnonate <=> 2,4-Diketo-3-deoxy-L-fuconate. 2-Dehydro-3-deoxy-L-rhamnonate + NAD+ <=> 2,4-Diketo-3-deoxy-L-fuconate + NADH + H+ (R11339, EC 1.1.1.401). Catalysed by 2-dehydro-3-deoxy-L-rhamnonate dehydrogenase (NAD+): A7E77_11695.
- 2,4-Diketo-3-deoxy-L-fuconate <=> (S)-Lactate. 2,4-Diketo-3-deoxy-L-fuconate + H2O <=> (S)-Lactate + Pyruvate (R10691, EC 3.7.1.26). Catalysed by 2,4-didehydro-3-deoxy-L-rhamnonate hydrolase: A7E77_11690.
- N-Succinyl-LL-2,6-diaminoheptanedioate <=> LL-2,6-Diaminoheptanedioate. N-Succinyl-LL-2,6-diaminoheptanedioate + H2O <=> Succinate + LL-2,6-Diaminoheptanedioate (R02734, EC 3.5.1.18). Catalysed by succinyl-diaminopimelate desuccinylase: A7E77_13335.
- LL-2,6-Diaminoheptanedioate <=> meso-2,6-Diaminoheptanedioate (R02735, EC 5.1.1.7). Catalysed by diaminopimelate epimerase: A7E77_05630.
- meso-2,6-Diaminoheptanedioate <=> L-Lysine. meso-2,6-Diaminoheptanedioate <=> L-Lysine + CO2 (R00451, EC 4.1.1.20). Catalysed by diaminopimelate decarboxylase: A7E77_05930.
- 7-Methyl-3-oxo-6-octenoyl-CoA <=> 5-Methylhex-4-enoyl-CoA + Acetyl-CoA. 7-Methyl-3-oxo-6-octenoyl-CoA + CoA <=> 5-Methylhex-4-enoyl-CoA + Acetyl-CoA (R08091, EC 2.3.1.16). Catalysed by acetyl-CoA acyltransferase: A7E77_09335, A7E77_10415, A7E77_14480.
- (2E)-5-Methylhexa-2,4-dienoyl-CoA <=> 3-Hydroxy-5-methylhex-4-enoyl-CoA. (2E)-5-Methylhexa-2,4-dienoyl-CoA + H2O <=> 3-Hydroxy-5-methylhex-4-enoyl-CoA (R08093, EC 4.2.1.17). Catalysed by enoyl-CoA hydratase: A7E77_03930.
- 5-Methyl-3-oxo-4-hexenoyl-CoA <=> 3-Methylcrotonyl-CoA. 5-Methyl-3-oxo-4-hexenoyl-CoA + CoA <=> 3-Methylcrotonyl-CoA + Acetyl-CoA (R08095, EC 2.3.1.16). Catalysed by acetyl-CoA acyltransferase: A7E77_09335, A7E77_10415, A7E77_14480.
- O-Phospho-L-serine <=> 3-Phosphonooxypyruvate. O-Phospho-L-serine + 2-Oxoglutarate <=> 3-Phosphonooxypyruvate + L-Glutamate (R04173, EC 2.6.1.52). Catalysed by phosphoserine aminotransferase: A7E77_04830.
- 2,3,4,5-Tetrahydrodipicolinate <=> (2S,4S)-4-Hydroxy-2,3,4,5-tetrahydrodipicolinate. 2,3,4,5-Tetrahydrodipicolinate + NAD+ + H2O <=> (2S,4S)-4-Hydroxy-2,3,4,5-tetrahydrodipicolinate + NADH + H+ (R04198, EC 1.17.1.8). Catalysed by 4-hydroxy-tetrahydrodipicolinate reductase: A7E77_10525.
- 2,3,4,5-Tetrahydrodipicolinate <=> (2S,4S)-4-Hydroxy-2,3,4,5-tetrahydrodipicolinate. 2,3,4,5-Tetrahydrodipicolinate + NADP+ + H2O <=> (2S,4S)-4-Hydroxy-2,3,4,5-tetrahydrodipicolinate + NADPH + H+ (R04199, EC 1.17.1.8). Catalysed by 4-hydroxy-tetrahydrodipicolinate reductase: A7E77_10525.
- Protoanemonin <=> cis-Acetylacrylate. Protoanemonin + H2O <=> cis-Acetylacrylate (R05510, EC 3.1.1.45). Catalysed by carboxymethylenebutenolidase: A7E77_07560, A7E77_07595.
- 2,3,4,5-Tetrahydrodipicolinate <=> N-Succinyl-2-L-amino-6-oxoheptanedioate. Succinyl-CoA + 2,3,4,5-Tetrahydrodipicolinate + H2O <=> CoA + N-Succinyl-2-L-amino-6-oxoheptanedioate (R04365, EC 2.3.1.117). Catalysed by 2,3,4,5-tetrahydropyridine-2,6-dicarboxylate N-succinyltransferase: A7E77_09655.
- N-Succinyl-LL-2,6-diaminoheptanedioate <=> N-Succinyl-2-L-amino-6-oxoheptanedioate. N-Succinyl-LL-2,6-diaminoheptanedioate + 2-Oxoglutarate <=> N-Succinyl-2-L-amino-6-oxoheptanedioate + L-Glutamate (R04475, EC 2.6.1.17). Catalysed by acetylornithine/N-succinyldiaminopimelate aminotransferase: A7E77_09935.
- cis-4-Carboxymethylenebut-2-en-4-olide <=> 2-Maleylacetate. cis-4-Carboxymethylenebut-2-en-4-olide + H2O <=> 2-Maleylacetate (R03893, EC 3.1.1.45). Catalysed by carboxymethylenebutenolidase: A7E77_07560, A7E77_07595.
- Ethanol <=> Acetaldehyde. Ethanol + 2 Ferricytochrome c <=> 2 Ferrocytochrome c + Acetaldehyde + 2 H+ (R05198, EC 1.1.2.8). Catalysed by alcohol dehydrogenase (cytochrome c): A7E77_00885.
- 2-Chloroethanol <=> Chloroacetaldehyde. 2-Chloroethanol + 2 Ferricytochrome c <=> Chloroacetaldehyde + 2 Ferrocytochrome c + 2 H+ (R05285, EC 1.1.2.8). Catalysed by alcohol dehydrogenase (cytochrome c): A7E77_00885.
- Chloroacetaldehyde <=> Chloroacetic acid. Chloroacetaldehyde + NAD+ + H2O <=> Chloroacetic acid + NADH + H+ (R05286, EC 1.2.1.3). Catalysed by aldehyde dehydrogenase (NAD+): A7E77_11225.
- trans-3-Chloro-2-propene-1-ol <=> trans-3-Chloroallyl aldehyde. trans-3-Chloro-2-propene-1-ol + NAD+ <=> trans-3-Chloroallyl aldehyde + NADH + H+ (R05233, EC 1.1.1.1). Catalysed by S-(hydroxymethyl)glutathione dehydrogenase / alcohol dehydrogenase: A7E77_01325, A7E77_01665.
- trans-3-Chloroallyl aldehyde <=> trans-3-Chloroacrylic acid. trans-3-Chloroallyl aldehyde + H2O <=> trans-3-Chloroacrylic acid + 2 H+ (R05237, EC 1.2.1.3). Catalysed by aldehyde dehydrogenase (NAD+): A7E77_11225.
- cis-3-Chloro-2-propene-1-ol <=> cis-3-Chloroallyl aldehyde. cis-3-Chloro-2-propene-1-ol + NAD+ <=> cis-3-Chloroallyl aldehyde + NADH + H+ (R05234, EC 1.1.1.1). Catalysed by S-(hydroxymethyl)glutathione dehydrogenase / alcohol dehydrogenase: A7E77_01325, A7E77_01665.
- cis-3-Chloroallyl aldehyde <=> cis-3-Chloroacrylic acid. cis-3-Chloroallyl aldehyde + H2O <=> cis-3-Chloroacrylic acid + 2 H+ (R05238, EC 1.2.1.3). Catalysed by aldehyde dehydrogenase (NAD+): A7E77_11225.
- Benzoylacetyl-CoA <=> Benzoyl-CoA. Benzoylacetyl-CoA + CoA <=> Benzoyl-CoA + Acetyl-CoA (R05506, EC 2.3.1.16). Catalysed by acetyl-CoA acyltransferase: A7E77_09335, A7E77_10415, A7E77_14480.
- 3-(3-Hydroxyphenyl)propanoic acid <=> 3-(2,3-Dihydroxyphenyl)propanoate. 3-(3-Hydroxyphenyl)propanoic acid + Oxygen + NADH + H+ <=> 3-(2,3-Dihydroxyphenyl)propanoate + H2O + NAD+ (R06786, EC 1.14.13.127). Catalysed by 3-(3-hydroxy-phenyl)propionate hydroxylase: A7E77_04555.
- Phenylpropanoate <=> cis-3-(Carboxy-ethyl)-3,5-cyclo-hexadiene-1,2-diol. Phenylpropanoate + Oxygen + NADH + H+ <=> cis-3-(Carboxy-ethyl)-3,5-cyclo-hexadiene-1,2-diol + NAD+ (R06782, EC 1.14.12.19). Catalysed by 3-phenylpropionate/trans-cinnamate dioxygenase ferredoxin reductase component: A7E77_00450.
- cis-2-Chloro-4-carboxymethylenebut-2-en-1,4-olide <=> 2-Chloromaleylacetate. cis-2-Chloro-4-carboxymethylenebut-2-en-1,4-olide + H2O <=> 2-Chloromaleylacetate (R05511, EC 3.1.1.45). Catalysed by carboxymethylenebutenolidase: A7E77_07560, A7E77_07595.
- trans-4-Carboxymethylenebut-2-en-4-olide <=> 2-Maleylacetate. trans-4-Carboxymethylenebut-2-en-4-olide + H2O <=> 2-Maleylacetate (R06838, EC 3.1.1.45). Catalysed by carboxymethylenebutenolidase: A7E77_07560, A7E77_07595.
- 2,5-Dichloro-carboxymethylenebut-2-en-4-olide <=> 2,5-Dichloro-4-oxohex-2-enedioate. 2,5-Dichloro-carboxymethylenebut-2-en-4-olide + H2O <=> 2,5-Dichloro-4-oxohex-2-enedioate (R06835, EC 3.1.1.45). Catalysed by carboxymethylenebutenolidase: A7E77_07560, A7E77_07595.
- 1-Hydroxymethylnaphthalene <=> 1-Naphthaldehyde. 1-Hydroxymethylnaphthalene + NAD+ <=> 1-Naphthaldehyde + NADH + H+ (R06917, EC 1.1.1.1). Catalysed by S-(hydroxymethyl)glutathione dehydrogenase / alcohol dehydrogenase: A7E77_01325, A7E77_01665.
- (2-Naphthyl)methanol <=> 2-Naphthaldehyde. (2-Naphthyl)methanol + NAD+ <=> 2-Naphthaldehyde + NADH + H+ (R06927, EC 1.1.1.1). Catalysed by S-(hydroxymethyl)glutathione dehydrogenase / alcohol dehydrogenase: A7E77_01325, A7E77_01665.
- 2-Phenylacetamide <=> Phenylacetic acid. 2-Phenylacetamide + H2O <=> Phenylacetic acid + Ammonia (R02540, EC 3.5.1.4). Catalysed by amidase: A7E77_01285, A7E77_11095.
- Thiobenzamide <=> Thiobenzamide S-oxide. Thiobenzamide + Oxygen + NADPH + H+ <=> Thiobenzamide S-oxide + NADP+ + H2O (R07836, EC 1.14.13.-). Catalysed by monooxygenase: A7E77_12135.
- Thiobenzamide S-oxide <=> Thiobenzamide S,S-dioxide. Thiobenzamide S-oxide + NADPH + H+ + Oxygen <=> Thiobenzamide S,S-dioxide + NADP+ + H2O (R07837, EC 1.14.13.-). Catalysed by monooxygenase: A7E77_12135.
- Benzamide <=> Benzoate. Benzamide + H2O <=> Benzoate + Ammonia (R05590, EC 3.5.1.4). Catalysed by amidase: A7E77_01285, A7E77_11095.
- Trinitrotoluene <=> 4-Hydroxylamino-2,6-dinitrotoluene. Trinitrotoluene + 2 NADPH + 2 H+ <=> 4-Hydroxylamino-2,6-dinitrotoluene + 2 NADP+ + H2O (R08014, EC 1.-.-.-). Catalysed by N-ethylmaleimide reductase: A7E77_07375, A7E77_10895.
- Trinitrotoluene <=> 4-Hydroxylamino-2,6-dinitrotoluene. Trinitrotoluene + 2 NADH + 2 H+ <=> 4-Hydroxylamino-2,6-dinitrotoluene + 2 NAD+ + H2O (R08017, EC 1.-.-.-). Catalysed by N-ethylmaleimide reductase: A7E77_07375, A7E77_10895.
- Trinitrotoluene <=> 2-Hydroxylamino-4,6-dinitrotoluene. Trinitrotoluene + 2 NADH + 2 H+ <=> 2-Hydroxylamino-4,6-dinitrotoluene + 2 NAD+ + H2O (R08042, EC 1.-.-.-). Catalysed by N-ethylmaleimide reductase: A7E77_07375, A7E77_10895.
- 5-Fluoromuconolactone <=> 2-Maleylacetate. 5-Fluoromuconolactone + H2O <=> 2-Maleylacetate + Hydrofluoric acid (R08120, EC 3.1.1.45). Catalysed by carboxymethylenebutenolidase: A7E77_07560, A7E77_07595.
- 4-Fluoromuconolactone <=> 2-Maleylacetate. 4-Fluoromuconolactone + H2O <=> 2-Maleylacetate + Hydrofluoric acid (R08121, EC 3.1.1.45). Catalysed by carboxymethylenebutenolidase: A7E77_07560, A7E77_07595.
- 2,3,5-Trichlorodienelactone <=> 2,3,5-Trichloromaleylacetate. 2,3,5-Trichlorodienelactone + H2O <=> 2,3,5-Trichloromaleylacetate (R09136, EC 3.1.1.45). Catalysed by carboxymethylenebutenolidase: A7E77_07560, A7E77_07595.
- 3-Chloro-2-methyldienelactone <=> 3-Chloro-2-methylmaleylacetate. 3-Chloro-2-methyldienelactone + H2O <=> 3-Chloro-2-methylmaleylacetate (R09220, EC 3.1.1.45). Catalysed by carboxymethylenebutenolidase: A7E77_07560, A7E77_07595.
- 2-Chloro-5-methyl-cis-dienelactone <=> 2-Chloro-5-methylmaleylacetate. 2-Chloro-5-methyl-cis-dienelactone + H2O <=> 2-Chloro-5-methylmaleylacetate (R09222, EC 3.1.1.45). Catalysed by carboxymethylenebutenolidase: A7E77_07560, A7E77_07595.
- Methanesulfonic acid <=> Sulfite. Methanesulfonic acid + Reduced FMN + Oxygen <=> FMN + Sulfite + H2O + Formaldehyde (R10206, EC 1.14.14.34, 1.14.14.5). Catalysed by FMN reductase: A7E77_06900.
- L-Rhamnose <=> L-Rhamnono-1,4-lactone. L-Rhamnose + NADP+ <=> L-Rhamnono-1,4-lactone + NADPH + H+ (R10788, EC 1.1.1.377, 1.1.1.378). Catalysed by L-rhamnose 1-dehydrogenase: A7E77_11680.
- L-Rhamnose <=> L-Rhamnono-1,4-lactone. L-Rhamnose + NAD+ <=> L-Rhamnono-1,4-lactone + NADH + H+ (R10995, EC 1.1.1.378). Catalysed by L-rhamnose 1-dehydrogenase: A7E77_11680.
- 3,24-Dioxocholest-4-en-26-oyl-CoA <=> 3-Oxochol-4-en-24-oyl-CoA. 3,24-Dioxocholest-4-en-26-oyl-CoA + CoA <=> 3-Oxochol-4-en-24-oyl-CoA + Propanoyl-CoA (R13467, EC 2.3.1.16). Catalysed by acetyl-CoA acyltransferase: A7E77_09335, A7E77_10415, A7E77_14480.
- 3,22-Dioxochol-4-en-24-oyl-CoA <=> 3-Oxopregnene-20-carboxyl-CoA. 3,22-Dioxochol-4-en-24-oyl-CoA + CoA <=> 3-Oxopregnene-20-carboxyl-CoA + Acetyl-CoA (R13471, EC 2.3.1.16). Catalysed by acetyl-CoA acyltransferase: A7E77_09335, A7E77_10415, A7E77_14480.
- 3-[(3aS,4S,5R,7aS)-5-Hydroxy-7a-methyl-1-oxooctahydro-1H-inden-4-yl]-3-oxopropanoyl-CoA <=> (3aS,4S,5R,7aS)-5-Hydroxy-7a-methyl-1-oxooctahydro-1H-indene-4-carboxyl-CoA + Acetyl-CoA. 3-[(3aS,4S,5R,7aS)-5-Hydroxy-7a-methyl-1-oxooctahydro-1H-inden-4-yl]-3-oxopropanoyl-CoA + CoA <=> (3aS,4S,5R,7aS)-5-Hydroxy-7a-methyl-1-oxooctahydro-1H-indene-4-carboxyl-CoA + Acetyl-CoA (R13479, EC 2.3.1.16). Catalysed by acetyl-CoA acyltransferase: A7E77_09335, A7E77_10415, A7E77_14480.
- 9-Carboxy-6-methyl-3,7-dioxononanoyl-CoA <=> 7-Carboxy-4-methyl-5-oxoheptanoyl-CoA. 9-Carboxy-6-methyl-3,7-dioxononanoyl-CoA + CoA <=> 7-Carboxy-4-methyl-5-oxoheptanoyl-CoA + Acetyl-CoA (R13483, EC 2.3.1.16). Catalysed by acetyl-CoA acyltransferase: A7E77_09335, A7E77_10415, A7E77_14480.

## Other genes on the map
- A7E77_11035: carnitine dehydratase [K01796; EC 5.1.99.4]
- A7E77_11705: 5-dehydro-4-deoxy-D-glucuronate isomerase [K01815; EC 5.3.1.17]
- A7E77_14660: ferredoxin [K04755]

## Modules complete in this genome
- Pentose phosphate pathway, oxidative phase, glucose-6P => ribulose-5P (M00006)
- Pentose phosphate pathway, non-oxidative phase, fructose-6P => ribose-5P (M00007)
- Entner-Doudoroff pathway, glucose-6P => glyceraldehyde-3P + pyruvate (M00008)
- Assimilatory sulfate reduction, sulfate => H2S (M00176)
- Assimilatory nitrate reduction, nitrate => ammonia (M00531)
- CAM (Crassulacean acid metabolism), dark (M00168)
- CAM (Crassulacean acid metabolism), light (M00169)

## Related pathways
- Glycolysis / Gluconeogenesis; Citrate cycle (TCA cycle); Pentose phosphate pathway; Fructose and mannose metabolism; Ascorbate and aldarate metabolism; Purine metabolism; Glycine, serine and threonine metabolism; Lysine biosynthesis; Lysine degradation; Tyrosine metabolism; Phenylalanine metabolism; Chlorocyclohexane and chlorobenzene degradation; Benzoate degradation; Fluorobenzoate degradation; Inositol phosphate metabolism; Pyruvate metabolism; Toluene degradation; Chloroalkane and chloroalkene degradation; Naphthalene degradation; Aminobenzoate degradation; Glyoxylate and dicarboxylate metabolism; Nitrotoluene degradation; Styrene degradation; Methane metabolism; Carbon fixation by Calvin cycle; Other carbon fixation pathways; Vitamin B6 metabolism; Nicotinate and nicotinamide metabolism; Limonene degradation; Pinene, camphor and geraniol degradation; Nitrogen metabolism; Sulfur metabolism; Caprolactam degradation
